# Taurine and hypotaurine metabolism - Leuconostoc mesenteroides subsp. mesenteroides J18
KEGG pathway lmm00430
Organism: Leuconostoc mesenteroides subsp. mesenteroides J18 (Prokaryotes > Bacteria > Bacilli > Leuconostoc)
Projected from a reference pathway through KEGG orthologs, so not all of it need apply to this organism.
Class: Metabolism > Metabolism of other amino acids

Phosphate acetyltransferase-acetate kinase pathway, acetyl-CoA => acetate (module M00579, complete in this genome):
Step 1: Acetyl-CoA <=> Acetyl phosphate. Acetyl-CoA + Orthophosphate <=> CoA + Acetyl phosphate (R00230, EC 2.3.1.8). Catalysed by phosphate acetyltransferase: MI1_06495.
Step 2: Acetyl phosphate <=> Acetate. ATP + Acetate <=> ADP + Acetyl phosphate (R00315, EC 2.7.2.1). Catalysed by acetate kinase: MI1_02065, MI1_05590.

Modules complete in this genome:
- Phosphate acetyltransferase-acetate kinase pathway, acetyl-CoA => acetate (M00579)
